A KEGG organism pathway
Organism: Mycobacterium burgundiense (Prokaryotes > Bacteria > Actinomycetota > Mycolicibacterium)
Derived from the reference map by orthology, which does not show that the pathway is active here.
Only part of this genome's gene assignments is listed here. (part 1 of 2)

## Reaction sequence 1
1. Cob(II)yrinate a,c diamide => Adenosyl cobyrinate a,c diamide. 2 ATP + 2 Cob(II)yrinate a,c diamide + [Reduced NADPH---hemoprotein reductase] <=> 2 Triphosphate + 2 Adenosyl cobyrinate a,c diamide + [Oxidized NADPH---hemoprotein reductase] (R12184, EC 2.5.1.17). Catalysed by cob(I)alamin adenosyltransferase: MU0053_001305; cob(I)alamin adenosyltransferase: cobO (MU0053_004820).
2. Adenosyl cobyrinate a,c diamide => Adenosyl cobyrinate hexaamide. Adenosyl cobyrinate a,c diamide + 4 L-Glutamine + 4 ATP + 4 H2O <=> Adenosyl cobyrinate hexaamide + 4 L-Glutamate + 4 Orthophosphate + 4 ADP (R05225, EC 6.3.5.10). Catalysed by adenosylcobyric acid synthase: MU0053_004823.
3. Adenosyl cobyrinate hexaamide => Adenosyl cobinamide. ATP + Adenosyl cobyrinate hexaamide + (R)-1-Aminopropan-2-ol <=> ADP + Orthophosphate + Adenosyl cobinamide (R07302, EC 6.3.1.10). Catalysed by adenosylcobinamide-phosphate synthase: MU0053_002007.
4. Adenosyl cobinamide => Adenosyl cobinamide phosphate. Adenosyl cobinamide + ATP <=> Adenosyl cobinamide phosphate + ADP (R05221, EC 2.7.1.156). Catalysed by adenosylcobinamide kinase / adenosylcobinamide-phosphate guanylyltransferase: MU0053_004821. Alternatively: Adenosyl cobinamide + GTP <=> Adenosyl cobinamide phosphate + GDP (R06558, EC 2.7.1.156). Catalysed by adenosylcobinamide kinase / adenosylcobinamide-phosphate guanylyltransferase: MU0053_004821.
* Alternative to steps 3-4: Adenosyl cobyrinate hexaamide => Adenosyl cobinamide phosphate. Adenosyl cobyrinate hexaamide + D-1-Aminopropan-2-ol O-phosphate + ATP <=> Adenosyl cobinamide phosphate + ADP + Orthophosphate (R06529, EC 6.3.1.10). Catalysed by adenosylcobinamide-phosphate synthase: MU0053_002007.
5. Adenosyl cobinamide phosphate => Adenosine-GDP-cobinamide. Adenosyl cobinamide phosphate + GTP <=> Adenosine-GDP-cobinamide + Diphosphate (R05222, EC 2.7.7.62). Catalysed by adenosylcobinamide kinase / adenosylcobinamide-phosphate guanylyltransferase: MU0053_004821.
6. New starting compound: Dimethylbenzimidazole => N1-(5-Phospho-alpha-D-ribosyl)-5,6-dimethylbenzimidazole. Nicotinate D-ribonucleotide + Dimethylbenzimidazole <=> Nicotinate + N1-(5-Phospho-alpha-D-ribosyl)-5,6-dimethylbenzimidazole + H+ (R04148, EC 2.4.2.21). Catalysed by nicotinate-nucleotide--dimethylbenzimidazole phosphoribosyltransferase: cobT (MU0053_002050).
7. N1-(5-Phospho-alpha-D-ribosyl)-5,6-dimethylbenzimidazole => alpha-Ribazole. N1-(5-Phospho-alpha-D-ribosyl)-5,6-dimethylbenzimidazole + H2O <=> alpha-Ribazole + Orthophosphate (R04594, EC 3.1.3.73). Catalysed by ribonuclease H / adenosylcobalamin/alpha-ribazole phosphatase: MU0053_002013.
8. Adenosine-GDP-cobinamide + alpha-Ribazole => Cobamide coenzyme. Cobamide coenzyme + GMP <=> Adenosine-GDP-cobinamide + alpha-Ribazole (R05223, EC 2.7.8.26). Catalysed by adenosylcobinamide-GDP ribazoletransferase: MU0053_002049.

## Reaction sequence 2
1. L-Glutamyl-tRNA(Glu) => (S)-4-Amino-5-oxopentanoate. L-Glutamyl-tRNA(Glu) + NADPH + H+ <=> (S)-4-Amino-5-oxopentanoate + tRNA(Glu) + NADP+ (R04109, EC 1.2.1.70). Catalysed by glutamyl-tRNA reductase: MU0053_003986.
2. (S)-4-Amino-5-oxopentanoate => 5-Aminolevulinate. 5-Aminolevulinate <=> (S)-4-Amino-5-oxopentanoate (R02272, EC 5.4.3.8). Catalysed by glutamate-1-semialdehyde 2,1-aminomutase: hemL (MU0053_003966).
3. 5-Aminolevulinate => Porphobilinogen. 2 5-Aminolevulinate <=> Porphobilinogen + 2 H2O (R00036, EC 4.2.1.24). Catalysed by porphobilinogen synthase: hemB (MU0053_003983).
4. Porphobilinogen => Hydroxymethylbilane. 4 Porphobilinogen + H2O <=> Hydroxymethylbilane + 4 Ammonia (R00084, EC 2.5.1.61). Catalysed by hydroxymethylbilane synthase: hemC (MU0053_003985).
5. Hydroxymethylbilane => Uroporphyrinogen III. Hydroxymethylbilane <=> Uroporphyrinogen III + H2O (R03165, EC 4.2.1.75). Catalysed by uroporphyrinogen-III synthase: MU0053_004304; uroporphyrinogen III methyltransferase / synthase: MU0053_003984.
6. Uroporphyrinogen III => Coproporphyrinogen III. Uroporphyrinogen III <=> Coproporphyrinogen III + 4 CO2 (R03197, EC 4.1.1.37). Catalysed by uroporphyrinogen decarboxylase: hemE (MU0053_003023).
7. Coproporphyrinogen III => Coproporphyrin III. Coproporphyrinogen III + 3 Oxygen <=> Coproporphyrin III + 3 Hydrogen peroxide (R04178, EC 1.3.3.15). Catalysed by protoporphyrinogen/coproporphyrinogen III oxidase: MU0053_003022.
8. Coproporphyrin III => Fe-coproporphyrin III. Fe-coproporphyrin III + 2 H+ <=> Coproporphyrin III + Fe2+ (R11329, EC 4.99.1.9). Catalysed by protoporphyrin/coproporphyrin ferrochelatase: MU0053_002685.
9. Fe-coproporphyrin III => Heme. Fe-coproporphyrin III + 2 Hydrogen peroxide <=> Heme + 2 CO2 + 4 H2O (R11522, EC 1.3.98.5). Catalysed by hydrogen peroxide-dependent heme synthase: MU0053_003021.

## Reaction sequence 3
1. L-Glutamyl-tRNA(Glu) => (S)-4-Amino-5-oxopentanoate. Reaction R04109 (MU0053_003986), as in step 1 of reaction sequence 2.
2. (S)-4-Amino-5-oxopentanoate => 5-Aminolevulinate. Reaction R02272 (hemL), as in step 2 of reaction sequence 2.
3. 5-Aminolevulinate => Porphobilinogen. Reaction R00036 (hemB), as in step 3 of reaction sequence 2.
4. Porphobilinogen => Hydroxymethylbilane. Reaction R00084 (hemC), as in step 4 of reaction sequence 2.
5. Hydroxymethylbilane => Uroporphyrinogen III. Reaction R03165 (MU0053_004304, MU0053_003984), as in step 5 of reaction sequence 2.
6. Uroporphyrinogen III => Precorrin 2. 2 S-Adenosyl-L-methionine + Uroporphyrinogen III <=> 2 S-Adenosyl-L-homocysteine + Precorrin 2 (R03194, EC 2.1.1.107). Catalysed by uroporphyrin-III C-methyltransferase / precorrin-2 dehydrogenase / sirohydrochlorin ferrochelatase: cobA (MU0053_003157); uroporphyrinogen III methyltransferase / synthase: MU0053_003984.
7. Precorrin 2 => Sirohydrochlorin. Precorrin 2 + NAD+ <=> Sirohydrochlorin + NADH + H+ (R03947, EC 1.3.1.76). Catalysed by uroporphyrin-III C-methyltransferase / precorrin-2 dehydrogenase / sirohydrochlorin ferrochelatase: cobA.
8. Sirohydrochlorin => Siroheme. Siroheme + 2 H+ <=> Fe2+ + Sirohydrochlorin (R02864, EC 4.99.1.4). Catalysed by uroporphyrin-III C-methyltransferase / precorrin-2 dehydrogenase / sirohydrochlorin ferrochelatase: cobA.

## Reaction sequence 4
1. UMP <=> UDP. ATP + UMP <=> ADP + UDP (R00158, EC 2.7.4.22). Catalysed by uridylate kinase: pyrH (MU0053_003186).
2. UDP <=> UTP. ATP + UDP <=> ADP + UTP (R00156, EC 2.7.4.6). Catalysed by nucleoside-diphosphate kinase: ndk (MU0053_001641).
3. UTP => CTP. ATP + UTP + Ammonia <=> ADP + Orthophosphate + CTP (R00571, EC 6.3.4.2). Catalysed by CTP synthase: MU0053_002244. Alternatively: ATP + UTP + L-Glutamine + H2O <=> ADP + Orthophosphate + CTP + L-Glutamate (R00573, EC 6.3.4.2). Catalysed by CTP synthase: MU0053_002244.
4. CTP <=> CDP. ATP + CDP <=> ADP + CTP (R00570, EC 2.7.4.6). Catalysed by nucleoside-diphosphate kinase: ndk.

## Reaction sequence 5
1. L-Aspartate => Iminoaspartate. L-Aspartate + Oxygen <=> Iminoaspartate + Hydrogen peroxide (R00481, EC 1.4.3.16). Catalysed by L-aspartate oxidase: MU0053_002626.
2. Iminoaspartate => Quinolinate. Quinolinate + 2 H2O + Orthophosphate <=> Iminoaspartate + Glycerone phosphate (R04292, EC 2.5.1.72). Catalysed by quinolinate synthase: nadA (MU0053_002627).
3. Quinolinate => Nicotinate D-ribonucleotide. Nicotinate D-ribonucleotide + Diphosphate + CO2 <=> Quinolinate + 5-Phospho-alpha-D-ribose 1-diphosphate (R03348, EC 2.4.2.19). Catalysed by nicotinate-nucleotide pyrophosphorylase (carboxylating): nadC (MU0053_002625).
4. Nicotinate D-ribonucleotide => Deamino-NAD+. ATP + Nicotinate D-ribonucleotide <=> Diphosphate + Deamino-NAD+ (R03005, EC 2.7.7.18). Catalysed by nicotinate-nucleotide adenylyltransferase: nadD (MU0053_001722).
5. Deamino-NAD+ => NAD+. ATP + Deamino-NAD+ + L-Glutamine + H2O <=> AMP + Diphosphate + NAD+ + L-Glutamate (R00257, EC 6.3.5.1). Catalysed by NAD+ synthase (glutamine-hydrolysing): MU0053_001648.

## Reaction sequence 6
1. L-Valine <=> 3-Methyl-2-oxobutanoic acid. L-Valine + 2-Oxoglutarate <=> 3-Methyl-2-oxobutanoic acid + L-Glutamate (R01214, EC 2.6.1.42). Catalysed by branched-chain amino acid aminotransferase: MU0053_002048.
2. 3-Methyl-2-oxobutanoic acid => 2-Dehydropantoate. 5,10-Methylenetetrahydrofolate + 3-Methyl-2-oxobutanoic acid + H2O <=> Tetrahydrofolate + 2-Dehydropantoate (R01226, EC 2.1.2.11). Catalysed by 3-methyl-2-oxobutanoate hydroxymethyltransferase: panB (MU0053_002023).
3. 2-Dehydropantoate => (R)-Pantoate. (R)-Pantoate + NADP+ <=> 2-Dehydropantoate + NADPH + H+ (R02472, EC 1.1.1.169). Catalysed by 2-dehydropantoate 2-reductase: MU0053_005085.
4. New starting compound: L-Aspartate => beta-Alanine. L-Aspartate <=> beta-Alanine + CO2 (R00489, EC 4.1.1.11). Catalysed by aspartate 1-decarboxylase: MU0053_000350.
5. (R)-Pantoate + beta-Alanine => Pantothenate. ATP + (R)-Pantoate + beta-Alanine <=> AMP + Diphosphate + Pantothenate (R02473, EC 6.3.2.1). Catalysed by pantoate--beta-alanine ligase: panC (MU0053_000349).

## Reaction sequence 7
1. Pantothenate => D-4'-Phosphopantothenate. ATP + Pantothenate <=> ADP + D-4'-Phosphopantothenate (R03018, EC 2.7.1.33). Catalysed by type I pantothenate kinase: coaA (MU0053_001011); type III pantothenate kinase: MU0053_000351.
2. D-4'-Phosphopantothenate => (R)-4'-Phosphopantothenoyl-L-cysteine. CTP + D-4'-Phosphopantothenate + L-Cysteine <=> CMP + Diphosphate + (R)-4'-Phosphopantothenoyl-L-cysteine (R04231, EC 6.3.2.5). Catalysed by phosphopantothenoylcysteine decarboxylase / phosphopantothenate---cysteine ligase: coaBC (MU0053_002757).
3. (R)-4'-Phosphopantothenoyl-L-cysteine => Pantetheine 4'-phosphate. (R)-4'-Phosphopantothenoyl-L-cysteine <=> Pantetheine 4'-phosphate + CO2 (R03269, EC 4.1.1.36). Catalysed by phosphopantothenoylcysteine decarboxylase / phosphopantothenate---cysteine ligase: coaBC.
4. Pantetheine 4'-phosphate => Dephospho-CoA. ATP + Pantetheine 4'-phosphate <=> Diphosphate + Dephospho-CoA (R03035, EC 2.7.7.3). Catalysed by pantetheine-phosphate adenylyltransferase: coaD (MU0053_003235).
5. Dephospho-CoA => CoA. ATP + Dephospho-CoA <=> ADP + CoA (R00130, EC 2.7.1.24). Catalysed by dephospho-CoA kinase: coaE (MU0053_002178).

## Reaction sequence 8
1. Pimeloyl-[acyl-carrier protein] => 8-Amino-7-oxononanoate. Pimeloyl-[acyl-carrier protein] + L-Alanine <=> 8-Amino-7-oxononanoate + Acyl-carrier protein + CO2 (R10124, EC 2.3.1.47). Catalysed by 8-amino-7-oxononanoate synthase: MU0053_002636.
2. New starting compound: Pimeloyl-CoA => 8-Amino-7-oxononanoate. Pimeloyl-CoA + L-Alanine <=> 8-Amino-7-oxononanoate + CoA + CO2 (R03210, EC 2.3.1.47). Catalysed by 8-amino-7-oxononanoate synthase: MU0053_002636.
3. 8-Amino-7-oxononanoate => 7,8-Diaminononanoate. S-Adenosyl-L-methionine + 8-Amino-7-oxononanoate <=> S-Adenosyl-4-methylthio-2-oxobutanoate + 7,8-Diaminononanoate (R03231, EC 2.6.1.62). Catalysed by adenosylmethionine---8-amino-7-oxononanoate aminotransferase: MU0053_002637.
4. 7,8-Diaminononanoate => Dethiobiotin. ATP + 7,8-Diaminononanoate + CO2 <=> ADP + Orthophosphate + Dethiobiotin (R03182, EC 6.3.3.3). Catalysed by dethiobiotin synthetase: bioD (MU0053_002635).
5. Dethiobiotin => Biotin. Dethiobiotin + Sulfur donor + 2 S-Adenosyl-L-methionine + 2 e- + 2 H+ <=> Biotin + 2 L-Methionine + 2 5'-Deoxyadenosine (R01078, EC 2.8.1.6). Catalysed by biotin synthase: bioB (MU0053_002632).

## Reaction sequence 9
1. IMP => N6-(1,2-Dicarboxyethyl)-AMP. GTP + IMP + L-Aspartate <=> GDP + Orthophosphate + N6-(1,2-Dicarboxyethyl)-AMP (R01135, EC 6.3.4.4). Catalysed by adenylosuccinate synthase: MU0053_004141.
2. N6-(1,2-Dicarboxyethyl)-AMP => AMP. N6-(1,2-Dicarboxyethyl)-AMP <=> Fumarate + AMP (R01083, EC 4.3.2.2). Catalysed by adenylosuccinate lyase: purB (MU0053_000591).
3. AMP => ADP. ATP + AMP <=> 2 ADP (R00127, EC 2.7.4.3). Catalysed by adenylate kinase: MU0053_003786.
4. ADP => ATP. ATP + NDP <=> ADP + Nucleoside triphosphate (R00331, EC 2.7.4.6). Catalysed by nucleoside-diphosphate kinase: ndk.

## Reaction sequence 10
1. Octanoyl-[acp] => [Lipoyl-carrier protein E2]-N6-octanoyl-L-lysine. Octanoyl-[acp] + Lipoyl-carrier protein E2 <=> [Lipoyl-carrier protein E2]-N6-octanoyl-L-lysine + Acyl-carrier protein (R12427, EC 2.3.1.181). Catalysed by lipoyl(octanoyl) transferase: lipB (MU0053_002041).
2. [Lipoyl-carrier protein E2]-N6-octanoyl-L-lysine => Enzyme N6-(dihydrolipoyl)lysine. [Lipoyl-carrier protein E2]-N6-octanoyl-L-lysine + [Fe-S] cluster scaffold protein carrying a [4Fe-4S]2+ cluster + 2 S-Adenosyl-L-methionine + 2 Reduced [2Fe-2S] ferredoxin + 8 H+ <=> Enzyme N6-(dihydrolipoyl)lysine + [Fe-S] cluster scaffold protein + 2 Hydrogen sulfide + 4 Fe2+ + 2 L-Methionine + 2 5'-Deoxyadenosine + 2 Oxidized [2Fe-2S] ferredoxin (R12423, EC 2.8.1.8). Catalysed by lipoyl synthase: lipA (MU0053_002040).
3. From the substrate of step 1: Octanoyl-[acp] => [Glycine cleavage system H]-N6-octanoyl-L-lysine. Octanoyl-[acp] + Glycine cleavage system H <=> [Glycine cleavage system H]-N6-octanoyl-L-lysine + Acyl-carrier protein (R12428, EC 2.3.1.181). Catalysed by lipoyl(octanoyl) transferase: lipB.
4. [Glycine cleavage system H]-N6-octanoyl-L-lysine => Dihydrolipoylprotein. [Glycine cleavage system H]-N6-octanoyl-L-lysine + [Fe-S] cluster scaffold protein carrying a [4Fe-4S]2+ cluster + 2 S-Adenosyl-L-methionine + 2 Reduced [2Fe-2S] ferredoxin + 8 H+ <=> Dihydrolipoylprotein + [Fe-S] cluster scaffold protein + 2 Hydrogen sulfide + 4 Fe2+ + 2 L-Methionine + 2 5'-Deoxyadenosine + 2 Oxidized [2Fe-2S] ferredoxin (R12424, EC 2.8.1.8). Catalysed by lipoyl synthase: lipA.

## Reaction sequence 11
1. Uroporphyrinogen III => Precorrin 2. Reaction R03194 (cobA, MU0053_003984), as in step 6 of reaction sequence 3.
2. Precorrin 2 => Precorrin 3A. S-Adenosyl-L-methionine + Precorrin 2 <=> S-Adenosyl-L-homocysteine + Precorrin 3A + H+ (R03948, EC 2.1.1.130). Catalysed by precorrin-2 C20-methyltransferase / precorrin-3B C17-methyltransferase: MU0053_002572.
3. Precorrin 3A => Precorrin 3B. Precorrin 3A + Oxygen + NADH + H+ <=> Precorrin 3B + NAD+ + H2O (R05217, EC 1.14.13.83). Catalysed by precorrin-3B synthase: cobG (MU0053_002570).
4. Precorrin 3B => Precorrin 4. S-Adenosyl-L-methionine + Precorrin 3B <=> S-Adenosyl-L-homocysteine + Precorrin 4 (R05180, EC 2.1.1.131). Catalysed by precorrin-2 C20-methyltransferase / precorrin-3B C17-methyltransferase: MU0053_002572.
5. Precorrin 4 => Precorrin 5. S-Adenosyl-L-methionine + Precorrin 4 <=> S-Adenosyl-L-homocysteine + Precorrin 5 (R05181, EC 2.1.1.133). Catalysed by precorrin-4/cobalt-precorrin-4 C11-methyltransferase: MU0053_004817.
6. Precorrin 5 => Precorrin 6X. Precorrin 6X + Acetate + S-Adenosyl-L-homocysteine <=> Precorrin 5 + S-Adenosyl-L-methionine + H2O (R05219, EC 2.1.1.152). Catalysed by precorrin-6A synthase: cobF (MU0053_004824).
7. Precorrin 6X => Precorrin 6Y. Precorrin 6Y + NADP+ <=> Precorrin 6X + NADPH + H+ (R05150, EC 1.3.1.54). Catalysed by precorrin-6A/cobalt-precorrin-6A reductase: MU0053_004822.
8. Precorrin 6Y => Precorrin 8X. 2 S-Adenosyl-L-methionine + Precorrin 6Y <=> 2 S-Adenosyl-L-homocysteine + Precorrin 8X + CO2 (R05149, EC 2.1.1.132). Catalysed by precorrin-6B C5,15-methyltransferase / cobalt-precorrin-6B C5,C15-methyltransferase: cbiE (MU0053_004819).
9. Precorrin 8X <=> Hydrogenobyrinate (R05177, EC 5.4.99.61). Catalysed by precorrin-8X/cobalt-precorrin-8 methylmutase: MU0053_002571.
10. Hydrogenobyrinate => Hydrogenobyrinate a,c diamide. Hydrogenobyrinate + 2 L-Glutamine + 2 ATP + 2 H2O <=> Hydrogenobyrinate a,c diamide + 2 Orthophosphate + 2 L-Glutamate + 2 ADP (R05224, EC 6.3.5.9). Catalysed by cobyrinic acid a,c-diamide synthase: MU0053_003158.
11. Hydrogenobyrinate a,c diamide => Cob(II)yrinate a,c diamide. Hydrogenobyrinate a,c diamide + Cobalt ion + ATP + H2O <=> Cob(II)yrinate a,c diamide + Orthophosphate + ADP + H+ (R05227, EC 6.6.1.2). Catalysed by cobaltochelatase CobN: cobN (MU0053_002569).

## Reaction sequence 12 (genes listed for only part of it)
1. L-Glutamate => L-Glutamyl-tRNA(Glu). tRNA(Glu) + L-Glutamate + ATP <=> L-Glutamyl-tRNA(Glu) + Diphosphate + AMP (R05578, EC 6.1.1.17). Catalysed by glutamyl-tRNA synthetase: gluQRS (MU0053_000207), gltX (MU0053_003264).
2. L-Glutamyl-tRNA(Glu) => (S)-4-Amino-5-oxopentanoate. Reaction R04109 (MU0053_003986), as in step 1 of reaction sequence 2.
3. (S)-4-Amino-5-oxopentanoate => 5-Aminolevulinate. Reaction R02272 (hemL), as in step 2 of reaction sequence 2.
4. 5-Aminolevulinate => Porphobilinogen. Reaction R00036 (hemB), as in step 3 of reaction sequence 2.
5. Porphobilinogen => Hydroxymethylbilane. Reaction R00084 (hemC), as in step 4 of reaction sequence 2.
6. Hydroxymethylbilane => Uroporphyrinogen III. Reaction R03165 (MU0053_004304, MU0053_003984), as in step 5 of reaction sequence 2.
7. Uroporphyrinogen III => Coproporphyrinogen III. Reaction R03197 (hemE), as in step 6 of reaction sequence 2.
8. Coproporphyrinogen III => Protoporphyrinogen IX. Reaction R03220 or R06895.
9. Protoporphyrinogen IX => Protoporphyrin. Protoporphyrinogen IX + 3 Oxygen <=> Protoporphyrin + 3 Hydrogen peroxide (R03222, EC 1.3.3.4). Catalysed by protoporphyrinogen/coproporphyrinogen III oxidase: MU0053_003022.
10. Protoporphyrin => Heme. Protoporphyrin + Fe2+ <=> Heme + 2 H+ (R00310, EC 4.98.1.1). Catalysed by protoporphyrin/coproporphyrin ferrochelatase: MU0053_002685.

## Reaction sequence 13 (genes listed for only part of it)
1. GTP => 2,5-Diamino-6-(5-phospho-D-ribosylamino)pyrimidin-4(3H)-one. GTP + 4 H2O <=> Formate + 2,5-Diamino-6-(5-phospho-D-ribosylamino)pyrimidin-4(3H)-one + 2 Orthophosphate (R00425, EC 3.5.4.25). Catalysed by 3,4-dihydroxy 2-butanone 4-phosphate synthase / GTP cyclohydrolase II: MU0053_002741, MU0053_004401.
2. 2,5-Diamino-6-(5-phospho-D-ribosylamino)pyrimidin-4(3H)-one => 5-Amino-6-(5'-phosphoribosylamino)uracil. 2,5-Diamino-6-(5-phospho-D-ribosylamino)pyrimidin-4(3H)-one + H2O <=> 5-Amino-6-(5'-phosphoribosylamino)uracil + Ammonia (R03459, EC 3.5.4.26). Catalysed by diaminohydroxyphosphoribosylaminopyrimidine deaminase / 5-amino-6-(5-phosphoribosylamino)uracil reductase: ribD (MU0053_002746).
3. 5-Amino-6-(5'-phosphoribosylamino)uracil => 5-Amino-6-(5'-phospho-D-ribitylamino)uracil. 5-Amino-6-(5'-phospho-D-ribitylamino)uracil + NADP+ <=> 5-Amino-6-(5'-phosphoribosylamino)uracil + NADPH + H+ (R03458, EC 1.1.1.193). Catalysed by diaminohydroxyphosphoribosylaminopyrimidine deaminase / 5-amino-6-(5-phosphoribosylamino)uracil reductase: ribD.
4. 5-Amino-6-(5'-phospho-D-ribitylamino)uracil => 5-Amino-6-(1-D-ribitylamino)uracil. Reaction R07280.
5. New starting compound: D-Ribulose 5-phosphate => L-3,4-Dihydroxybutan-2-one 4-phosphate. D-Ribulose 5-phosphate <=> L-3,4-Dihydroxybutan-2-one 4-phosphate + Formate (R07281, EC 4.1.99.12). Catalysed by 3,4-dihydroxy 2-butanone 4-phosphate synthase / GTP cyclohydrolase II: MU0053_002741, MU0053_004401.
6. 5-Amino-6-(1-D-ribitylamino)uracil + L-3,4-Dihydroxybutan-2-one 4-phosphate => 6,7-Dimethyl-8-(D-ribityl)lumazine. 5-Amino-6-(1-D-ribitylamino)uracil + L-3,4-Dihydroxybutan-2-one 4-phosphate <=> 6,7-Dimethyl-8-(D-ribityl)lumazine + 2 H2O + Orthophosphate (R04457, EC 2.5.1.78). Catalysed by 6,7-dimethyl-8-ribityllumazine synthase: ribH (MU0053_002740).
7. 6,7-Dimethyl-8-(D-ribityl)lumazine => Riboflavin. 2 6,7-Dimethyl-8-(D-ribityl)lumazine <=> Riboflavin + 5-Amino-6-(1-D-ribitylamino)uracil (R00066, EC 2.5.1.9). Catalysed by riboflavin synthase: MU0053_002742.
8. Riboflavin => FMN. ATP + Riboflavin <=> ADP + FMN (R00549, EC 2.7.1.26). Catalysed by riboflavin kinase / FMN adenylyltransferase: MU0053_003127.
9. FMN => FAD. ATP + FMN <=> Diphosphate + FAD (R00161, EC 2.7.7.2). Catalysed by riboflavin kinase / FMN adenylyltransferase: MU0053_003127.

## Reaction sequence 14
1. L-Glutamine => Carbamoyl phosphate. 2 ATP + L-Glutamine + HCO3- + H2O <=> 2 ADP + Orthophosphate + L-Glutamate + Carbamoyl phosphate (R00575, EC 6.3.5.5). Catalysed by carbamoyl-phosphate synthase large subunit: carB (MU0053_002762); carbamoyl-phosphate synthase small subunit: carA (MU0053_002763).
2. Carbamoyl phosphate => N-Carbamoyl-L-aspartate. Carbamoyl phosphate + L-Aspartate <=> Orthophosphate + N-Carbamoyl-L-aspartate (R01397, EC 2.1.3.2). Catalysed by aspartate carbamoyltransferase catalytic subunit: MU0053_002766.

This pathway is Biosynthesis of cofactors - Mycobacterium burgundiense.
KEGG pathway mbug01240
Class: Pathway map
